KBase model GCF_000092425.1: Histidine metabolism
Organism: Truepera radiovictrix DSM 17093
15 reactions and 17 genes.
The model file names no subsystems; reactions are grouped by the subsystem or pathway that their identifiers have in BiGG, VMH, KEGG or MetaCyc, so a group may be only a fragment of its pathway.

1. 5-Amino-2-oxopentanoate:2-oxoglutarate aminotransferase, EC 2.6.1.9
   2-Oxoglutarate + L-histidinol-phosphate <=> L-Glutamate + imidazole acetol-phosphate  (cytosol)
   Genes: TRAD_RS02225
   KEGG R03243

2. N-Formimino-L-glutamate formiminohydrolase, EC 3.5.3.8
   L-Glutamate + Formamide => H2O + N-Formimino-L-glutamate  (cytosol)
   Genes: TRAD_RS04580
   KEGG R02285

3. 1-(5-phospho-D-ribosyl)-ATP:diphosphate phospho-alpha-D-ribosyl-transferase, EC 2.4.2.17
   ATP + PRPP => PPi + H+ + Phosphoribosyl-ATP  (cytosol)
   Genes: TRAD_RS13655
   KEGG R01071

4. Phosphoribosyl-ATP pyrophosphohydrolase, EC 3.6.1.31
   H2O + Phosphoribosyl-ATP => PPi + 2 H+ + Phosphoribosyl-AMP  (cytosol)
   Genes: TRAD_RS12940
   KEGG R04035

5. 1-(5-phospho-D-ribosyl)-AMP 1,6-hydrolase, EC 3.5.4.19
   H2O + Phosphoribosyl-AMP <=> phosphoribosylformiminoaicar-phosphate  (cytosol)
   Genes: TRAD_RS12940
   KEGG R04037

6. N-(5'-Phospho-D-ribosylformimino)-5-amino-1- (5''-phospho-D-ribosyl)-4-imidazolecarboxamide ketol-isomerase, EC 5.3.1.16
   H+ + phosphoribosylformiminoaicar-phosphate <=> phosphoribulosylformimino-AICAR-phosphate  (cytosol)
   Genes: TRAD_RS01175
   KEGG R04640

7. Imidazole-glycerol-3-phosphate synthase, EC 2.4.2.-, 4.1.3.-, 4.3.2.10
   L-Glutamine + phosphoribulosylformimino-AICAR-phosphate => L-Glutamate + 2 H+ + D-erythro-imidazol-glycerol-phosphate + AICAR  (cytosol)
   Genes: TRAD_RS00440 and TRAD_RS02215
   KEGG R04558

8. D-erythro-1-(Imidazol-4-yl)glycerol 3-phosphate hydro-lyase, EC 4.2.1.19
   D-erythro-imidazol-glycerol-phosphate => H2O + imidazole acetol-phosphate  (cytosol)
   Genes: TRAD_RS02220
   KEGG R03457

9. L-Histidinol-phosphate phosphohydrolase, EC 3.1.3.15
   H2O + L-histidinol-phosphate => Phosphate + L-Histidinol  (cytosol)
   Genes: TRAD_RS11235
   KEGG R03013

10. L-Histidinol:NAD+ oxidoreductase, EC 1.1.1.23
   NAD + L-Histidinol <=> NADH + H+ + L-Histidinal  (cytosol)
   Genes: TRAD_RS06735
   KEGG R03012

11. L-Histidinal:NAD+ oxidoreductase, EC 1.1.1.23
   H2O + NAD + L-Histidinal => NADH + 2 H+ + L-Histidine  (cytosol)
   Genes: TRAD_RS06735
   KEGG R01163

12. L-histidine ammonia-lyase (urocanate-forming), EC 4.3.1.3
   L-Histidine => NH3 + Urocanate  (cytosol)
   Genes: TRAD_RS04565
   KEGG R01168

13. 4,5-Dihydro-4-oxo-5-imidazolepropanoate hydro-lyase, EC 4.2.1.49
   H+ + 4-Imidazolone-5-propanoate <=> H2O + Urocanate  (cytosol)
   Genes: TRAD_RS04585
   KEGG R02914

14. 4-imidazolone-5-propanoate amidohydrolase, EC 3.5.2.7
   H2O + H+ + 4-Imidazolone-5-propanoate => N-Formimino-L-glutamate  (cytosol)
   Genes: TRAD_RS04575
   KEGG R02288

15. Imidazole acetaldehyde:NAD+ oxidoreductase, EC 1.2.1.3
   H2O + NAD + Imidazole acetaldehyde => NADH + 2 H+ + 4-Imidazoleacetate  (cytosol)
   Genes: TRAD_RS07615 and TRAD_RS04180 and TRAD_RS15520 and TRAD_RS00620
   KEGG R04065

Genes: TRAD_RS02225, TRAD_RS04565, TRAD_RS13655, TRAD_RS11235, TRAD_RS06735, TRAD_RS12940, TRAD_RS01175, TRAD_RS04575, TRAD_RS00440, TRAD_RS02215, TRAD_RS07615, TRAD_RS04180, TRAD_RS15520, TRAD_RS00620, TRAD_RS04580, TRAD_RS04585, TRAD_RS02220